One subsystem of output_orthofinder_from_sf301 (PaulineGHG/aucomana), a genome-scale metabolic model of an organism or community that the file does not name: 6 reactions and 8 genes.

- NADP+ + L-aspartate 4-semialdehyde + phosphate ⇌ L-aspartyl-4-phosphate + NADPH + H+ in the cytosol. aspartate-semialdehyde dehydrogenase, encoded by EcHS_A3633.
- L-aspartate + ATP → L-aspartyl-4-phosphate + ADP in the cytosol. aspartokinase III, encoded by (EcHS_A4174) or (EcHS_A0003) or (EcHS_A4263).
- L,L-diaminopimelate ⇌ meso-diaminopimelate in the cytosol. diaminopimelate epimerase, encoded by EcHS_A4034.
- meso-diaminopimelate + H+ → L-lysine + CO2 in the cytosol. diaminopimelate decarboxylase, encoded by EcHS_A2985.
- pyruvate + L-aspartate 4-semialdehyde → (2S,4S)-4-hydroxy-2,3,4,5-tetrahydrodipicolinate + H2O + H+ in the cytosol. dihydrodipicolinate synthase, encoded by EcHS_A2610.
- (2S,4S)-4-hydroxy-2,3,4,5-tetrahydrodipicolinate + NAD(P)H + H+ → (S)-2,3,4,5-tetrahydrodipicolinate + NAD(P)+ + H2O in the cytosol. dihydrodipicolinate reductase, encoded by EcHS_A0033.

Genes: EcHS_A3633, EcHS_A4174, EcHS_A0003, EcHS_A4263, EcHS_A2985, EcHS_A4034, EcHS_A2610, EcHS_A0033

Subsystem: L-lysine biosynthesis II